One subsystem of AGORA2 Escherichia coli KTE224, a genome-scale metabolic model of Escherichia coli KTE224, version 2.01: 5 reactions and 5 genes.

reaction | equation | compartment | EC | gene rule | PMID
Dimethylallyltranstransferase | Dimethylallyl diphosphate + Isopentenyl diphosphate => Geranyl diphosphate + Diphosphate | cytosol | 2.5.1.1 | A17M_RS17990 and unknown genes and (WP_001047347.1 or A17M_RS03440) | -
Geranyltranstransferase | Geranyl diphosphate + Isopentenyl diphosphate => Farnesyl diphosphate + Diphosphate | cytosol | 2.5.1.10 | (A17M_RS17990 and unknown gene and (WP_001047347.1 or A17M_RS03440) and unknown gene) or A17M_RS17990 | -
Farnesyltranstransferase | Farnesyl diphosphate + Isopentenyl diphosphate => 2-trans,6-trans,10-trans-geranylgeranyl diphosphate(3-) + Diphosphate | cytosol | 2.5.1.29 | WP_001047347.1 or A17M_RS03440 | -
Farnesyltranstransferase (Trans, Trans, Cis-Geranylgeranyl Diphosphate-Generating) | Farnesyl diphosphate + Isopentenyl diphosphate => Diphosphate + trans,trans,cis-Geranylgeranyl diphosphate | cytosol | 2.5.1.- | A17M_RS23040 | -
Squalene epoxidase (nad[c]) | H+ + NADH + O2 + squalene => (S)-2,3-epoxysqualene + H2O + NAD+ | cytosol | - | WP_001298417.1 | -

Genes: A17M_RS17990, WP_001047347.1, A17M_RS03440, A17M_RS23040, WP_001298417.1

Subsystem: Cholesterol metabolism